One subsystem of CR_GAPFILLED (AmDeep/Metabolic-Modelling-Project), a genome-scale metabolic model of an organism or community that the file does not name: 3 reactions and 1 gene.
The model file names no subsystems; reactions are grouped by the subsystem or pathway that their identifiers have in BiGG, VMH, KEGG or MetaCyc, so a group may be only a fragment of its pathway.

1. geranylgeranyl-diphosphate:isopentenyl-diphosphate transtransferase_d0, EC 2.5.1.81
   Isopentenyldiphosphate + Geranylgeranyl diphosphate -> PPi + H+ + pendp  (d0)
   Genes: CHLREDRAFT_182663

2. geranylgeranyl-diphosphate:isopentenyl-diphosphate transtransferase_m0, EC 2.5.1.81
   Isopentenyldiphosphate + Geranylgeranyl diphosphate -> PPi + H+ + pendp  (m0)
   Genes: CHLREDRAFT_182663

3. geranylgeranyl-diphosphate:isopentenyl-diphosphate transtransferase_r0, EC 2.5.1.81
   Isopentenyldiphosphate + Geranylgeranyl diphosphate -> PPi + H+ + pendp  (r0)
   Genes: CHLREDRAFT_182663

Subsystem: ophiobolin F biosynthesis